Thiamine metabolism in Yarrowia lipolytica CLIB122
Subsystem of blankName (JBiaggi/GECKO), a genome-scale metabolic model of Yarrowia lipolytica CLIB122. It holds 9 reactions and 4 genes.

1. thiamin phosphatase (1033)
   H2O [extracellular] + TMP [extracellular] + 1.30652 prot_Q6CCS5 [cytoplasm] => phosphate [extracellular] + thiamine [extracellular]
   Genes: YALI0C06930g

2. thiamine diphosphokinase (1034)
   ATP + thiamine + 60.6614 prot_Q6C536 => H+_p+1 + AMP + TDP  (cytoplasm)
   Genes: YALI0E21351g

3. thiamine-phosphate diphosphorylase (1036)
   H+_p+1 + 4-methyl-5-(2-phosphonooxyethyl)thiazole + 4-amino-2-methyl-5-diphosphomethylpyrimidine + 6.48128 prot_Q6CBT9 => diphosphate + TMP  (cytoplasm)
   Genes: YALI0C15554g

4. thiamin phosphatase (2064)
   H2O + TMP + 0.844042 prot_standard => phosphate + thiamine  (cytoplasm)

5. thiaminase (2065)
   H2O + thiamine + 0.844042 prot_standard => H+_p+1 + 5-(2-hydroxyethyl)-4-methylthiazole + 4-amino-5-hydroxymethyl-2-methylpyrimidine  (cytoplasm)

6. hydroxyethylthiazole kinase (556)
   ATP + 5-(2-hydroxyethyl)-4-methylthiazole + 18.3467 prot_Q6CBT9 => H+_p+1 + ADP + 4-methyl-5-(2-phosphonooxyethyl)thiazole  (cytoplasm)
   Genes: YALI0C15554g

7. hydroxymethylpyrimidine kinase (ATP) (561)
   ATP + 4-amino-5-hydroxymethyl-2-methylpyrimidine + 0.289075 prot_Q6C731 => H+_p+1 + ADP + 4-amino-2-methyl-5-phosphomethylpyrimidine  (cytoplasm)
   Genes: YALI0E04224g

8. phosphomethylpyrimidine kinase (903)
   ATP + 4-amino-2-methyl-5-phosphomethylpyrimidine + 1.47865 prot_Q6C731 => ADP + 4-amino-2-methyl-5-diphosphomethylpyrimidine  (cytoplasm)
   Genes: YALI0E04224g

9. thiamine-diphosphate kinase (1035)
   ATP + TDP + 113.498 prot_Q6C536 => ADP + TTP  (cytoplasm)
   Genes: YALI0E21351g